Synthesis and degradation of ketone bodies in Zea mays
Subsystem of v1 (niazchebuet/mazie_CH), a genome-scale metabolic model of Zea mays. It holds 4 reactions and 6 genes.
The model file names no subsystems; reactions are grouped by the subsystem or pathway that their identifiers have in BiGG, VMH, KEGG or MetaCyc, so a group may be only a fragment of its pathway.

1. (S)-3-hydroxy-3-methylglutaryl-CoA acetoacetate-lyase (acetyl-CoA-forming)
   (S)-3-Hydroxy-3-Methylglutaryl-CoA ⇌ Acetyl-CoA + 3-Ketobutyrate  ( Bundle sheath mitochondria)
   Genes: LOC100193689 [GRMZM2G175071]

2. (S)-3-hydroxy-3-methylglutaryl-CoA acetoacetate-lyase (acetyl-CoA-forming)
   (S)-3-Hydroxy-3-Methylglutaryl-CoA ⇌ Acetyl-CoA + 3-Ketobutyrate  ( Mesophyll mitochondria)
   Genes: LOC100193689 [GRMZM2G175071]

3. acetyl-CoA acetoacetyl-CoA C-acetyltransferase (thioester-hydrolysing, carboxymethyl-forming)
   H2O + Acetyl-CoA + Acetoacetyl-CoA → CoA + (S)-3-Hydroxy-3-Methylglutaryl-CoA  ( Bundle sheath cytosol)
   Genes: AC199782.5_FG002 or GRMZM2G413253 or LOC100285783 [GRMZM2G106263] or GRMZM2G413253 or AC199782.5_FGP002 or GRMZM2G413253 or LOC100384769 [GRMZM2G087207] or LOC100285783 [GRMZM2G106263] or AC199782.5_FGP002 or LOC100285783 [GRMZM2G106263] or LOC100384769 [GRMZM2G087207] or AC199782.5_FGP002 or LOC100384769 [GRMZM2G087207]

4. acetyl-CoA acetoacetyl-CoA C-acetyltransferase (thioester-hydrolysing, carboxymethyl-forming)
   H2O + Acetyl-CoA + Acetoacetyl-CoA → CoA + (S)-3-Hydroxy-3-Methylglutaryl-CoA  ( Mesophyll cytosol)
   Genes: AC199782.5_FG002 or GRMZM2G413253 or LOC100285783 [GRMZM2G106263] or GRMZM2G413253 or AC199782.5_FGP002 or GRMZM2G413253 or LOC100384769 [GRMZM2G087207] or LOC100285783 [GRMZM2G106263] or AC199782.5_FGP002 or LOC100285783 [GRMZM2G106263] or LOC100384769 [GRMZM2G087207] or AC199782.5_FGP002 or LOC100384769 [GRMZM2G087207]